Microbial metabolism in diverse environments - Pantoea alhagi (part 2 of 2)
KEGG pathway palh01120
Organism: Pantoea alhagi (Prokaryotes > Bacteria > Enterobacteria > Pantoea)
Genes are placed on KEGG's reference pathway by orthology. The organism may not use every step.

[Further reactions]
* Uroporphyrinogen III <=> Precorrin 2. 2 S-Adenosyl-L-methionine + Uroporphyrinogen III <=> 2 S-Adenosyl-L-homocysteine + Precorrin 2 (R03194, EC 2.1.1.107). Catalysed by uroporphyrin-III C-methyltransferase / precorrin-2 dehydrogenase / sirohydrochlorin ferrochelatase: B1H58_05870, B1H58_11555; uroporphyrin-III C-methyltransferase: B1H58_18470; uroporphyrin-III C-methyltransferase: B1H58_08605.
* Precorrin 2 <=> Sirohydrochlorin. Precorrin 2 + NAD+ <=> Sirohydrochlorin + NADH + H+ (R03947, EC 1.3.1.76). Catalysed by uroporphyrin-III C-methyltransferase / precorrin-2 dehydrogenase / sirohydrochlorin ferrochelatase: B1H58_05870, B1H58_11555.
* 3-Phospho-D-glycerate <=> 3-Phosphonooxypyruvate. 3-Phospho-D-glycerate + NAD+ <=> 3-Phosphonooxypyruvate + NADH + H+ (R01513, EC 1.1.1.95). Catalysed by D-3-phosphoglycerate dehydrogenase / 2-oxoglutarate reductase: B1H58_03305, B1H58_11025.
* Glycerone phosphate <=> Methylglyoxal. Glycerone phosphate <=> Methylglyoxal + Orthophosphate (R01016, EC 4.2.3.3). Catalysed by methylglyoxal synthase: B1H58_20230.
* D-Fructose 6-phosphate <=> D-Erythrose 4-phosphate. D-Fructose 6-phosphate + Orthophosphate <=> Acetyl phosphate + D-Erythrose 4-phosphate + H2O (R00761, EC 4.1.2.22). Catalysed by xylulose-5-phosphate/fructose-6-phosphate phosphoketolase: B1H58_06695.
* D-Ribose 5-phosphate <=> 5-Phospho-alpha-D-ribose 1-diphosphate. ATP + D-Ribose 5-phosphate <=> AMP + 5-Phospho-alpha-D-ribose 1-diphosphate (R01049, EC 2.7.6.1). Catalysed by ribose-phosphate pyrophosphokinase: B1H58_18605.
* L-Serine <=> O-Acetyl-L-serine. L-Serine + Acetyl-CoA <=> O-Acetyl-L-serine + CoA (R00586, EC 2.3.1.30). Catalysed by serine O-acetyltransferase: B1H58_08170.
* Hydrogen sulfide + O-Acetyl-L-serine <=> Acetate + L-Cysteine. O-Acetyl-L-serine + Hydrogen sulfide <=> L-Cysteine + Acetate (R00897, EC 2.5.1.47). Catalysed by cysteine synthase: B1H58_01820, B1H58_13055.
* L-Serine <=> 5,10-Methylenetetrahydromethanopterin. L-Serine + 5,6,7,8-Tetrahydromethanopterin <=> 5,10-Methylenetetrahydromethanopterin + Glycine + H2O (R09099, EC 2.1.2.1). Catalysed by glycine hydroxymethyltransferase: B1H58_12400.
* 2-Phospho-D-glycerate <=> 3-Phospho-D-glycerate (R01518, EC 5.4.2.11). Catalysed by 2,3-bisphosphoglycerate-dependent phosphoglycerate mutase: gpmA (B1H58_00940); 2,3-bisphosphoglycerate-dependent phosphoglycerate mutase: B1H58_03860.
* alpha-D-Glucose 6-phosphate <=> beta-D-Fructose 6-phosphate (R02740, EC 5.3.1.9). Catalysed by glucose-6-phosphate isomerase: B1H58_09145.
* 4-Hydroxybenzoate <=> Phenol. 4-Hydroxybenzoate <=> Phenol + CO2 (R01238, EC 4.1.1.61). Catalysed by vanillate/4-hydroxybenzoate decarboxylase subunit C: B1H58_17525; flavin prenyltransferase: B1H58_13530, B1H58_17530; vanillate/4-hydroxybenzoate decarboxylase subunit D: B1H58_17520.
* Formate <=> CO2. Formate + NAD+ <=> H+ + CO2 + NADH (R00519, EC 1.17.1.9). Catalysed by formate dehydrogenase major subunit: B1H58_18290; formate dehydrogenase iron-sulfur subunit: B1H58_06960; formate dehydrogenase subunit gamma: B1H58_06965.
* S-(Hydroxymethyl)glutathione <=> S-Formylglutathione. S-(Hydroxymethyl)glutathione + NAD+ <=> S-Formylglutathione + NADH + H+ (R06983, EC 1.1.1.284). Catalysed by S-(hydroxymethyl)glutathione dehydrogenase / alcohol dehydrogenase: B1H58_14160.
* S-Formylglutathione <=> Formate. S-Formylglutathione + H2O <=> Formate + Glutathione (R00527, EC 3.1.2.12). Catalysed by S-formylglutathione hydrolase: B1H58_14155.
* D-Gluconic acid <=> 6-Phospho-D-gluconate. ATP + D-Gluconic acid <=> ADP + 6-Phospho-D-gluconate (R01737, EC 2.7.1.12). Catalysed by gluconokinase: B1H58_06130.
* D-Gluconic acid <=> 2-Keto-D-gluconic acid. D-Gluconic acid + NADP+ <=> 2-Keto-D-gluconic acid + NADPH + H+ (R01739, EC 1.1.1.215). Catalysed by glyoxylate/hydroxypyruvate/2-ketogluconate reductase: B1H58_07465.
* D-Gluconic acid <=> 2-Keto-D-gluconic acid. D-Gluconic acid + FAD <=> 2-Keto-D-gluconic acid + FADH2 (R01741, EC 1.1.99.3). Catalysed by gluconate 2-dehydrogenase alpha chain: B1H58_06515, B1H58_09540; gluconate 2-dehydrogenase gamma chain: B1H58_06510, B1H58_09535.
* 2-Dehydro-3-deoxy-D-gluconate <=> (4S)-4,6-Dihydroxy-2,5-dioxohexanoate. 2-Dehydro-3-deoxy-D-gluconate + NAD+ <=> (4S)-4,6-Dihydroxy-2,5-dioxohexanoate + NADH + H+ (R01542, EC 1.1.1.127). Catalysed by 2-dehydro-3-deoxy-D-gluconate 5-dehydrogenase: B1H58_18345.
* L-Aspartate 4-semialdehyde <=> (2S,4S)-4-Hydroxy-2,3,4,5-tetrahydrodipicolinate. L-Aspartate 4-semialdehyde + Pyruvate <=> (2S,4S)-4-Hydroxy-2,3,4,5-tetrahydrodipicolinate + H2O (R10147, EC 4.3.3.7). Catalysed by 4-hydroxy-tetrahydrodipicolinate synthase: B1H58_03300, B1H58_12775, B1H58_18970.
* L-2,4-Diaminobutanoate <=> 1,3-Diaminopropane. L-2,4-Diaminobutanoate <=> 1,3-Diaminopropane + CO2 (R07650, EC 4.1.1.86). Catalysed by L-2,4-diaminobutyrate decarboxylase: B1H58_02415, B1H58_16090.
* 3-Hydroxypimeloyl-CoA <=> 3-Oxopimeloyl-CoA. 3-Hydroxypimeloyl-CoA + NAD+ <=> 3-Oxopimeloyl-CoA + NADH + H+ (R05305, EC 1.1.1.35). Catalysed by 3-hydroxyacyl-CoA dehydrogenase / enoyl-CoA hydratase / 3-hydroxybutyryl-CoA epimerase: B1H58_13350; 3-hydroxyacyl-CoA dehydrogenase / enoyl-CoA hydratase / 3-hydroxybutyryl-CoA epimerase / enoyl-CoA isomerase: B1H58_08825.
* 3-Oxopimeloyl-CoA <=> Glutaryl-CoA. 3-Oxopimeloyl-CoA + CoA <=> Glutaryl-CoA + Acetyl-CoA (R05586, EC 2.3.1.16). Catalysed by acetyl-CoA acyltransferase: B1H58_08820, B1H58_13345.
* Xanthine <=> Urate. Xanthine + NAD+ + H2O <=> Urate + NADH + H+ (R02103, EC 1.17.1.4). Catalysed by xanthine dehydrogenase YagR molybdenum-binding subunit: B1H58_14910; xanthine dehydrogenase YagS FAD-binding subunit: B1H58_14915; xanthine dehydrogenase small subunit: B1H58_17765; xanthine dehydrogenase large subunit: B1H58_17760; xanthine dehydrogenase YagT iron-sulfur-binding subunit: B1H58_14920.
* 5-Hydroxyisourate <=> 5-Hydroxy-2-oxo-4-ureido-2,5-dihydro-1H-imidazole-5-carboxylate. 5-Hydroxyisourate + H2O <=> 5-Hydroxy-2-oxo-4-ureido-2,5-dihydro-1H-imidazole-5-carboxylate (R06601, EC 3.5.2.17). Catalysed by 5-hydroxyisourate hydrolase: B1H58_02765, B1H58_17055.
* 5-Hydroxy-2-oxo-4-ureido-2,5-dihydro-1H-imidazole-5-carboxylate <=> (S)-Allantoin. 5-Hydroxy-2-oxo-4-ureido-2,5-dihydro-1H-imidazole-5-carboxylate <=> (S)-Allantoin + CO2 (R06604, EC 4.1.1.97). Catalysed by 2-oxo-4-hydroxy-4-carboxy-5-ureidoimidazoline decarboxylase: B1H58_02770.
* (S)-Allantoin <=> Allantoate. (S)-Allantoin + H2O <=> Allantoate (R02425, EC 3.5.2.5). Catalysed by allantoinase: B1H58_02830.
* Ammonia <=> L-Glutamine. ATP + L-Glutamate + Ammonia <=> ADP + Orthophosphate + L-Glutamine (R00253, EC 6.3.1.2). Catalysed by glutamine synthetase: B1H58_07880.
* Allantoate <=> (S)-Ureidoglycine. Allantoate + H2O <=> (S)-Ureidoglycine + Ammonia + CO2 (R02423, EC 3.5.3.9). Catalysed by allantoate deiminase: B1H58_02775.
* (S)-Allantoin <=> (R)(-)-Allantoin (R03925, EC 5.1.99.3). Catalysed by allantoin racemase: B1H58_02835.
* Urate <=> 5-Hydroxyisourate. Urate + NADH + H+ + Oxygen <=> 5-Hydroxyisourate + NAD+ + H2O (R09514, EC 1.14.13.113). Catalysed by FAD-dependent urate hydroxylase: B1H58_17740.
* 3'-Phosphoadenylyl sulfate <=> Adenylyl sulfate. 3'-Phosphoadenylyl sulfate + H2O <=> Adenylyl sulfate + Orthophosphate (R00508, EC 3.1.3.7). Catalysed by 3'(2'), 5'-bisphosphate nucleotidase: B1H58_10045.
* O-Succinyl-L-homoserine + Hydrogen sulfide <=> L-Homocysteine + Succinate (R01288, EC 2.5.1.48). Catalysed by cystathionine gamma-synthase: B1H58_08305.
* Thiosulfate <=> Sulfite. Thiosulfate + Cyanide ion <=> Sulfite + Thiocyanate (R01931, EC 2.8.1.1). Catalysed by thiosulfate/3-mercaptopyruvate sulfurtransferase: B1H58_12485; thiosulfate sulfurtransferase: B1H58_06080.
* D-Glucose 1-phosphate <=> UDP-glucose. UTP + D-Glucose 1-phosphate <=> Diphosphate + UDP-glucose (R00289, EC 2.7.7.9). Catalysed by UTP--glucose-1-phosphate uridylyltransferase: B1H58_14540, B1H58_16720.
* UDP-glucose <=> UDP-glucuronate. UDP-glucose + H2O + 2 NAD+ <=> UDP-glucuronate + 2 NADH + 2 H+ (R00286, EC 1.1.1.22). Catalysed by UDPglucose 6-dehydrogenase: B1H58_16725.
* O-Phospho-L-serine <=> L-Serine. O-Phospho-L-serine + H2O <=> L-Serine + Orthophosphate (R00582, EC 3.1.3.3). Catalysed by phosphoserine phosphatase: B1H58_03915.
* (R)-Lactate <=> Pyruvate. (R)-Lactate + NAD+ <=> Pyruvate + NADH + H+ (R00704, EC 1.1.1.28). Catalysed by D-lactate dehydrogenase (quinone): B1H58_00680; D-lactate dehydrogenase: B1H58_17170.
* Ethanol <=> Acetaldehyde. Ethanol + NADP+ <=> Acetaldehyde + NADPH + H+ (R00746, EC 1.1.1.2). Catalysed by alcohol/geraniol dehydrogenase (NADP+): B1H58_18890; alcohol dehydrogenase (NADP+): B1H58_09330.
* Ethanol <=> Acetaldehyde. Ethanol + NAD+ <=> Acetaldehyde + NADH + H+ (R00754, EC 1.1.1.1). Catalysed by S-(hydroxymethyl)glutathione dehydrogenase / alcohol dehydrogenase: B1H58_14160; acetaldehyde dehydrogenase / alcohol dehydrogenase: B1H58_16745; alcohol dehydrogenase, propanol-preferring: B1H58_06530.
* D-Fructose 1-phosphate <=> Glycerone phosphate. D-Fructose 1-phosphate <=> Glycerone phosphate + D-Glyceraldehyde (R02568, EC 4.1.2.13). Catalysed by fructose-bisphosphate aldolase, class II: B1H58_10995; fructose-bisphosphate aldolase, class I: B1H58_14355.
* D-Glucose 1-phosphate <=> alpha-D-Glucose. D-Glucose 1-phosphate + H2O <=> alpha-D-Glucose + Orthophosphate (R00947, EC 3.1.3.10). Catalysed by glucose-1-phosphatase: B1H58_20180; glucose-1-phosphatase: B1H58_07890.
* alpha-D-Glucose <=> beta-D-Glucose (R01602, EC 5.1.3.3). Catalysed by aldose 1-epimerase: galM (B1H58_00935).
* beta-D-Glucose <=> beta-D-Glucose 6-phosphate. ATP + beta-D-Glucose <=> ADP + beta-D-Glucose 6-phosphate (R01600, EC 2.7.1.2). Catalysed by glucokinase: B1H58_13170.
* alpha-D-Glucose <=> alpha-D-Glucose 6-phosphate. ATP + alpha-D-Glucose <=> ADP + alpha-D-Glucose 6-phosphate (R01786, EC 2.7.1.2). Catalysed by glucokinase: B1H58_13170.
* Butanal <=> Butanoyl-CoA. Butanal + CoA + NAD+ <=> Butanoyl-CoA + NADH + H+ (R01172, EC 1.2.1.10). Catalysed by acetaldehyde dehydrogenase / alcohol dehydrogenase: B1H58_16745.
* myo-Inositol <=> 2,4,6/3,5-Pentahydroxycyclohexanone. myo-Inositol + NAD+ <=> 2,4,6/3,5-Pentahydroxycyclohexanone + NADH + H+ (R01183, EC 1.1.1.18). Catalysed by myo-inositol 2-dehydrogenase / D-chiro-inositol 1-dehydrogenase: B1H58_06295.
* 2,4,6/3,5-Pentahydroxycyclohexanone <=> 3D-3,5/4-Trihydroxycyclohexane-1,2-dione. 2,4,6/3,5-Pentahydroxycyclohexanone <=> 3D-3,5/4-Trihydroxycyclohexane-1,2-dione + H2O (R02782, EC 4.2.1.44). Catalysed by inosose dehydratase: B1H58_06285, B1H58_19020.
* 3D-3,5/4-Trihydroxycyclohexane-1,2-dione <=> 5-Deoxy-D-glucuronate. 3D-3,5/4-Trihydroxycyclohexane-1,2-dione + H2O <=> 5-Deoxy-D-glucuronate (R08603, EC 3.7.1.22). Catalysed by 3D-(3,5/4)-trihydroxycyclohexane-1,2-dione acylhydrolase (decyclizing): B1H58_06300.
* 5-Deoxy-D-glucuronate <=> 2-Deoxy-5-keto-D-gluconic acid (R08503, EC 5.3.1.30). Catalysed by 5-deoxy-glucuronate isomerase: B1H58_06315.
* 2-Deoxy-5-keto-D-gluconic acid <=> 2-Deoxy-5-keto-D-gluconic acid 6-phosphate. 2-Deoxy-5-keto-D-gluconic acid + ATP <=> 2-Deoxy-5-keto-D-gluconic acid 6-phosphate + ADP (R05661, EC 2.7.1.92). Catalysed by 5-dehydro-2-deoxygluconokinase: B1H58_06305.
* Benzoyl phosphate <=> Benzoate. Benzoyl phosphate + H2O <=> Benzoate + Orthophosphate (R01421, EC 3.6.1.7). Catalysed by acylphosphatase: B1H58_20205.
* D-Glucuronate <=> D-Fructuronate (R01482, EC 5.3.1.12). Catalysed by glucuronate isomerase: B1H58_10265.
* Pyridoxine <=> Pyridoxal. Pyridoxine + NADP+ <=> Pyridoxal + NADPH + H+ (R01708, EC 1.1.1.65). Catalysed by pyridoxine 4-dehydrogenase: B1H58_13840.
* Pyridoxamine <=> Pyridoxal. Pyridoxamine + H2O + Oxygen <=> Pyridoxal + Ammonia + Hydrogen peroxide (R01710, EC 1.4.3.5). Catalysed by pyridoxamine 5'-phosphate oxidase: B1H58_18010.
* Pyridoxine <=> Pyridoxal. Pyridoxine + Oxygen <=> Pyridoxal + Hydrogen peroxide (R01711, EC 1.4.3.5). Catalysed by pyridoxamine 5'-phosphate oxidase: B1H58_18010.
* L-Homoserine <=> O-Phospho-L-homoserine. ATP + L-Homoserine <=> ADP + O-Phospho-L-homoserine (R01771, EC 2.7.1.39). Catalysed by homoserine kinase: B1H58_03825.
* O-Phospho-L-homoserine <=> L-Threonine. O-Phospho-L-homoserine + H2O <=> L-Threonine + Orthophosphate (R01466, EC 4.2.3.1). Catalysed by threonine synthase: B1H58_03820.
* L-Threonine <=> Glycine. L-Threonine <=> Glycine + Acetaldehyde (R00751, EC 4.1.2.48). Catalysed by threonine aldolase: B1H58_00335.
* L-Homoserine <=> L-Aspartate 4-semialdehyde. L-Homoserine + NAD+ <=> L-Aspartate 4-semialdehyde + NADH + H+ (R01773, EC 1.1.1.3). Catalysed by bifunctional aspartokinase / homoserine dehydrogenase 1: B1H58_03830; bifunctional aspartokinase / homoserine dehydrogenase 2: metL.
* L-Homoserine <=> L-Aspartate 4-semialdehyde. L-Homoserine + NADP+ <=> L-Aspartate 4-semialdehyde + NADPH + H+ (R01775, EC 1.1.1.3). Catalysed by bifunctional aspartokinase / homoserine dehydrogenase 1: B1H58_03830; bifunctional aspartokinase / homoserine dehydrogenase 2: metL.
* L-Homoserine <=> O-Succinyl-L-homoserine. Succinyl-CoA + L-Homoserine <=> CoA + O-Succinyl-L-homoserine (R01777, EC 2.3.1.46). Catalysed by homoserine O-succinyltransferase/O-acetyltransferase: B1H58_09115.
* Pectate <=> 4-(4-Deoxy-alpha-D-gluc-4-enuronosyl)-D-galacturonate. Pectate <=> 4-(4-Deoxy-alpha-D-gluc-4-enuronosyl)-D-galacturonate + Pectate (R02361, EC 4.2.2.9). Catalysed by pectate disaccharide-lyase: B1H58_13815.
* 4-(4-Deoxy-alpha-D-gluc-4-enuronosyl)-D-galacturonate <=> 5-Dehydro-4-deoxy-D-glucuronate. 4-(4-Deoxy-alpha-D-gluc-4-enuronosyl)-D-galacturonate <=> 2 5-Dehydro-4-deoxy-D-glucuronate (R04382, EC 4.2.2.6). Catalysed by oligogalacturonide lyase: B1H58_09555.
* L-Rhamnose <=> L-Rhamnulose (R02437, EC 5.3.1.14). Catalysed by L-rhamnose isomerase: B1H58_17370.
* L-Rhamnulose <=> L-Rhamnulose 1-phosphate. ATP + L-Rhamnulose <=> ADP + L-Rhamnulose 1-phosphate (R03014, EC 2.7.1.5). Catalysed by rhamnulokinase: B1H58_17365.
* L-Rhamnulose 1-phosphate <=> (S)-Lactaldehyde + Glycerone phosphate. L-Rhamnulose 1-phosphate <=> Glycerone phosphate + (S)-Lactaldehyde (R02263, EC 4.1.2.19). Catalysed by rhamnulose-1-phosphate aldolase: B1H58_17375.
* (S)-Lactaldehyde <=> (S)-Lactate. (S)-Lactaldehyde + NAD+ + H2O <=> (S)-Lactate + NADH + H+ (R01446, EC 1.2.1.22). Catalysed by lactaldehyde dehydrogenase / glycolaldehyde dehydrogenase: B1H58_17345.
* D-Mannonate <=> D-Fructuronate. D-Mannonate + NAD+ <=> D-Fructuronate + NADH + H+ (R02454, EC 1.1.1.57). Catalysed by fructuronate reductase: B1H58_14365.
* Trimethylamine N-oxide <=> Trimethylamine. Trimethylamine + 2 Ferricytochrome c + H2O <=> Trimethylamine N-oxide + 2 Ferrocytochrome c + 2 H+ (R02560, EC 1.7.2.3). Catalysed by trimethylamine-N-oxide reductase (cytochrome c): B1H58_14255.
* N-Succinyl-LL-2,6-diaminoheptanedioate <=> LL-2,6-Diaminoheptanedioate. N-Succinyl-LL-2,6-diaminoheptanedioate + H2O <=> Succinate + LL-2,6-Diaminoheptanedioate (R02734, EC 3.5.1.18). Catalysed by succinyl-diaminopimelate desuccinylase: B1H58_12810.
* LL-2,6-Diaminoheptanedioate <=> meso-2,6-Diaminoheptanedioate (R02735, EC 5.1.1.7). Catalysed by diaminopimelate epimerase: B1H58_08655.
* meso-2,6-Diaminoheptanedioate <=> L-Lysine. meso-2,6-Diaminoheptanedioate <=> L-Lysine + CO2 (R00451, EC 4.1.1.20). Catalysed by diaminopimelate decarboxylase: B1H58_11165.
* Oxamate + Carbamoyl phosphate <=> Oxalureate. Carbamoyl phosphate + Oxamate <=> Orthophosphate + Oxalureate (R02937, EC 2.1.3.5). Catalysed by oxamate carbamoyltransferase: B1H58_02820.
* D-Fructose <=> D-Fructose 1-phosphate. Protein N(pi)-phospho-L-histidine + D-Fructose <=> Protein histidine + D-Fructose 1-phosphate (R03232, EC 2.7.1.202). Catalysed by fructose PTS system EIIBC or EIIC component: B1H58_14050.
* Geraniol <=> Geranial. Geraniol + NADP+ <=> Geranial + NADPH + H+ (R03581, EC 1.1.1.183). Catalysed by alcohol/geraniol dehydrogenase (NADP+): B1H58_18890.
* 7-Methyl-3-oxo-6-octenoyl-CoA <=> 5-Methylhex-4-enoyl-CoA + Acetyl-CoA. 7-Methyl-3-oxo-6-octenoyl-CoA + CoA <=> 5-Methylhex-4-enoyl-CoA + Acetyl-CoA (R08091, EC 2.3.1.16). Catalysed by acetyl-CoA acyltransferase: B1H58_08820, B1H58_13345.
* (2E)-5-Methylhexa-2,4-dienoyl-CoA <=> 3-Hydroxy-5-methylhex-4-enoyl-CoA. (2E)-5-Methylhexa-2,4-dienoyl-CoA + H2O <=> 3-Hydroxy-5-methylhex-4-enoyl-CoA (R08093, EC 4.2.1.17). Catalysed by 3-hydroxyacyl-CoA dehydrogenase / enoyl-CoA hydratase / 3-hydroxybutyryl-CoA epimerase: B1H58_13350; 3-hydroxyacyl-CoA dehydrogenase / enoyl-CoA hydratase / 3-hydroxybutyryl-CoA epimerase / enoyl-CoA isomerase: B1H58_08825.
* 3-Hydroxy-5-methylhex-4-enoyl-CoA <=> 5-Methyl-3-oxo-4-hexenoyl-CoA. 3-Hydroxy-5-methylhex-4-enoyl-CoA + NAD+ <=> 5-Methyl-3-oxo-4-hexenoyl-CoA + NADH + H+ (R08094, EC 1.1.1.35). Catalysed by 3-hydroxyacyl-CoA dehydrogenase / enoyl-CoA hydratase / 3-hydroxybutyryl-CoA epimerase: B1H58_13350; 3-hydroxyacyl-CoA dehydrogenase / enoyl-CoA hydratase / 3-hydroxybutyryl-CoA epimerase / enoyl-CoA isomerase: B1H58_08825.
* 5-Methyl-3-oxo-4-hexenoyl-CoA <=> 3-Methylcrotonyl-CoA. 5-Methyl-3-oxo-4-hexenoyl-CoA + CoA <=> 3-Methylcrotonyl-CoA + Acetyl-CoA (R08095, EC 2.3.1.16). Catalysed by acetyl-CoA acyltransferase: B1H58_08820, B1H58_13345.
* O-Phospho-L-serine <=> 3-Phosphonooxypyruvate. O-Phospho-L-serine + 2-Oxoglutarate <=> 3-Phosphonooxypyruvate + L-Glutamate (R04173, EC 2.6.1.52). Catalysed by phosphoserine aminotransferase: B1H58_00205, B1H58_18655.
* 2,3,4,5-Tetrahydrodipicolinate <=> (2S,4S)-4-Hydroxy-2,3,4,5-tetrahydrodipicolinate. 2,3,4,5-Tetrahydrodipicolinate + NAD+ + H2O <=> (2S,4S)-4-Hydroxy-2,3,4,5-tetrahydrodipicolinate + NADH + H+ (R04198, EC 1.17.1.8). Catalysed by 4-hydroxy-tetrahydrodipicolinate reductase: B1H58_03735.
* 2,3,4,5-Tetrahydrodipicolinate <=> (2S,4S)-4-Hydroxy-2,3,4,5-tetrahydrodipicolinate. 2,3,4,5-Tetrahydrodipicolinate + NADP+ + H2O <=> (2S,4S)-4-Hydroxy-2,3,4,5-tetrahydrodipicolinate + NADPH + H+ (R04199, EC 1.17.1.8). Catalysed by 4-hydroxy-tetrahydrodipicolinate reductase: B1H58_03735.
* Protoanemonin <=> cis-Acetylacrylate. Protoanemonin + H2O <=> cis-Acetylacrylate (R05510, EC 3.1.1.45). Catalysed by carboxymethylenebutenolidase: B1H58_08755.
* 2,3,4,5-Tetrahydrodipicolinate <=> N-Succinyl-2-L-amino-6-oxoheptanedioate. Succinyl-CoA + 2,3,4,5-Tetrahydrodipicolinate + H2O <=> CoA + N-Succinyl-2-L-amino-6-oxoheptanedioate (R04365, EC 2.3.1.117). Catalysed by 2,3,4,5-tetrahydropyridine-2,6-dicarboxylate N-succinyltransferase: B1H58_03090.
* N-Succinyl-LL-2,6-diaminoheptanedioate <=> N-Succinyl-2-L-amino-6-oxoheptanedioate. N-Succinyl-LL-2,6-diaminoheptanedioate + 2-Oxoglutarate <=> N-Succinyl-2-L-amino-6-oxoheptanedioate + L-Glutamate (R04475, EC 2.6.1.17). Catalysed by acetylornithine/N-succinyldiaminopimelate aminotransferase: B1H58_05825.
* cis-4-Carboxymethylenebut-2-en-4-olide <=> 2-Maleylacetate. cis-4-Carboxymethylenebut-2-en-4-olide + H2O <=> 2-Maleylacetate (R03893, EC 3.1.1.45). Catalysed by carboxymethylenebutenolidase: B1H58_08755.
* trans-3-Chloro-2-propene-1-ol <=> trans-3-Chloroallyl aldehyde. trans-3-Chloro-2-propene-1-ol + NAD+ <=> trans-3-Chloroallyl aldehyde + NADH + H+ (R05233, EC 1.1.1.1). Catalysed by S-(hydroxymethyl)glutathione dehydrogenase / alcohol dehydrogenase: B1H58_14160; acetaldehyde dehydrogenase / alcohol dehydrogenase: B1H58_16745; alcohol dehydrogenase, propanol-preferring: B1H58_06530.
* cis-3-Chloro-2-propene-1-ol <=> cis-3-Chloroallyl aldehyde. cis-3-Chloro-2-propene-1-ol + NAD+ <=> cis-3-Chloroallyl aldehyde + NADH + H+ (R05234, EC 1.1.1.1). Catalysed by S-(hydroxymethyl)glutathione dehydrogenase / alcohol dehydrogenase: B1H58_14160; acetaldehyde dehydrogenase / alcohol dehydrogenase: B1H58_16745; alcohol dehydrogenase, propanol-preferring: B1H58_06530.
* Benzoylacetyl-CoA <=> Benzoyl-CoA. Benzoylacetyl-CoA + CoA <=> Benzoyl-CoA + Acetyl-CoA (R05506, EC 2.3.1.16). Catalysed by acetyl-CoA acyltransferase: B1H58_08820, B1H58_13345.
* cis-2-Chloro-4-carboxymethylenebut-2-en-1,4-olide <=> 2-Chloromaleylacetate. cis-2-Chloro-4-carboxymethylenebut-2-en-1,4-olide + H2O <=> 2-Chloromaleylacetate (R05511, EC 3.1.1.45). Catalysed by carboxymethylenebutenolidase: B1H58_08755.
* trans-4-Carboxymethylenebut-2-en-4-olide <=> 2-Maleylacetate. trans-4-Carboxymethylenebut-2-en-4-olide + H2O <=> 2-Maleylacetate (R06838, EC 3.1.1.45). Catalysed by carboxymethylenebutenolidase: B1H58_08755.
* D-Mannonate <=> 2-Dehydro-3-deoxy-D-gluconate. D-Mannonate <=> 2-Dehydro-3-deoxy-D-gluconate + H2O (R05606, EC 4.2.1.8). Catalysed by mannonate dehydratase: B1H58_06345; mannonate dehydratase: B1H58_14380.
* 2,5-Dichloro-carboxymethylenebut-2-en-4-olide <=> 2,5-Dichloro-4-oxohex-2-enedioate. 2,5-Dichloro-carboxymethylenebut-2-en-4-olide + H2O <=> 2,5-Dichloro-4-oxohex-2-enedioate (R06835, EC 3.1.1.45). Catalysed by carboxymethylenebutenolidase: B1H58_08755.
* 1-Hydroxymethylnaphthalene <=> 1-Naphthaldehyde. 1-Hydroxymethylnaphthalene + NAD+ <=> 1-Naphthaldehyde + NADH + H+ (R06917, EC 1.1.1.1). Catalysed by S-(hydroxymethyl)glutathione dehydrogenase / alcohol dehydrogenase: B1H58_14160; acetaldehyde dehydrogenase / alcohol dehydrogenase: B1H58_16745; alcohol dehydrogenase, propanol-preferring: B1H58_06530.
* (2-Naphthyl)methanol <=> 2-Naphthaldehyde. (2-Naphthyl)methanol + NAD+ <=> 2-Naphthaldehyde + NADH + H+ (R06927, EC 1.1.1.1). Catalysed by S-(hydroxymethyl)glutathione dehydrogenase / alcohol dehydrogenase: B1H58_14160; acetaldehyde dehydrogenase / alcohol dehydrogenase: B1H58_16745; alcohol dehydrogenase, propanol-preferring: B1H58_06530.
* Trinitrotoluene <=> 4-Hydroxylamino-2,6-dinitrotoluene. Trinitrotoluene + 2 NADPH + 2 H+ <=> 4-Hydroxylamino-2,6-dinitrotoluene + 2 NADP+ + H2O (R08014, EC 1.-.-.-). Catalysed by nitroreductase: B1H58_00420.
* Trinitrotoluene <=> 4-Hydroxylamino-2,6-dinitrotoluene. Trinitrotoluene + 2 NADH + 2 H+ <=> 4-Hydroxylamino-2,6-dinitrotoluene + 2 NAD+ + H2O (R08017, EC 1.-.-.-). Catalysed by nitroreductase: B1H58_00420.
* Trinitrotoluene <=> 2-Hydroxylamino-4,6-dinitrotoluene. Trinitrotoluene + 2 NADH + 2 H+ <=> 2-Hydroxylamino-4,6-dinitrotoluene + 2 NAD+ + H2O (R08042, EC 1.-.-.-). Catalysed by nitroreductase: B1H58_00420.
* Nerol <=> cis-Citral. Nerol + NADP+ <=> cis-Citral + NADPH + H+ (R08083, EC 1.1.1.183). Catalysed by alcohol/geraniol dehydrogenase (NADP+): B1H58_18890.
* 5-Fluoromuconolactone <=> 2-Maleylacetate. 5-Fluoromuconolactone + H2O <=> 2-Maleylacetate + Hydrofluoric acid (R08120, EC 3.1.1.45). Catalysed by carboxymethylenebutenolidase: B1H58_08755.
* 4-Fluoromuconolactone <=> 2-Maleylacetate. 4-Fluoromuconolactone + H2O <=> 2-Maleylacetate + Hydrofluoric acid (R08121, EC 3.1.1.45). Catalysed by carboxymethylenebutenolidase: B1H58_08755.
* 2,3,5-Trichlorodienelactone <=> 2,3,5-Trichloromaleylacetate. 2,3,5-Trichlorodienelactone + H2O <=> 2,3,5-Trichloromaleylacetate (R09136, EC 3.1.1.45). Catalysed by carboxymethylenebutenolidase: B1H58_08755.
* 3-Chloro-2-methyldienelactone <=> 3-Chloro-2-methylmaleylacetate. 3-Chloro-2-methyldienelactone + H2O <=> 3-Chloro-2-methylmaleylacetate (R09220, EC 3.1.1.45). Catalysed by carboxymethylenebutenolidase: B1H58_08755.
* 2-Chloro-5-methyl-cis-dienelactone <=> 2-Chloro-5-methylmaleylacetate. 2-Chloro-5-methyl-cis-dienelactone + H2O <=> 2-Chloro-5-methylmaleylacetate (R09222, EC 3.1.1.45). Catalysed by carboxymethylenebutenolidase: B1H58_08755.
* Ethanol <=> Acetaldehyde. Ethanol + Ubiquinone <=> Acetaldehyde + Ubiquinol (R09479, EC 1.1.5.5). Catalysed by alcohol dehydrogenase (quinone), cytochrome c subunit: B1H58_09545.
* 1D-chiro-Inositol <=> 1-Keto-D-chiro-inositol. 1D-chiro-Inositol + NAD+ <=> 1-Keto-D-chiro-inositol + NADH + H+ (R09951, EC 1.1.1.369). Catalysed by myo-inositol 2-dehydrogenase / D-chiro-inositol 1-dehydrogenase: B1H58_06295.
* 1-Keto-D-chiro-inositol <=> 2,4,6/3,5-Pentahydroxycyclohexanone (R09952, EC 5.3.99.11). Catalysed by 2-keto-myo-inositol isomerase: B1H58_06325.
* Methanesulfonic acid <=> Sulfite. Methanesulfonic acid + Reduced FMN + Oxygen <=> FMN + Sulfite + H2O + Formaldehyde (R10206, EC 1.14.14.34, 1.14.14.5). Catalysed by FMN reductase: B1H58_00065; alkanesulfonate monooxygenase: B1H58_00075.
* Oxamate <=> Ammonia + Oxalate. Oxamate + H2O <=> Oxalate + Ammonia (R11617, EC 3.5.1.126). Catalysed by oxamate amidohydrolase: B1H58_02810.
* 3,24-Dioxocholest-4-en-26-oyl-CoA <=> 3-Oxochol-4-en-24-oyl-CoA. 3,24-Dioxocholest-4-en-26-oyl-CoA + CoA <=> 3-Oxochol-4-en-24-oyl-CoA + Propanoyl-CoA (R13467, EC 2.3.1.16). Catalysed by acetyl-CoA acyltransferase: B1H58_08820, B1H58_13345.
* 3,22-Dioxochol-4-en-24-oyl-CoA <=> 3-Oxopregnene-20-carboxyl-CoA. 3,22-Dioxochol-4-en-24-oyl-CoA + CoA <=> 3-Oxopregnene-20-carboxyl-CoA + Acetyl-CoA (R13471, EC 2.3.1.16). Catalysed by acetyl-CoA acyltransferase: B1H58_08820, B1H58_13345.
* 3-[(3aS,4S,5R,7aS)-5-Hydroxy-7a-methyl-1-oxooctahydro-1H-inden-4-yl]-3-oxopropanoyl-CoA <=> (3aS,4S,5R,7aS)-5-Hydroxy-7a-methyl-1-oxooctahydro-1H-indene-4-carboxyl-CoA + Acetyl-CoA. 3-[(3aS,4S,5R,7aS)-5-Hydroxy-7a-methyl-1-oxooctahydro-1H-inden-4-yl]-3-oxopropanoyl-CoA + CoA <=> (3aS,4S,5R,7aS)-5-Hydroxy-7a-methyl-1-oxooctahydro-1H-indene-4-carboxyl-CoA + Acetyl-CoA (R13479, EC 2.3.1.16). Catalysed by acetyl-CoA acyltransferase: B1H58_08820, B1H58_13345.
* 9-Carboxy-6-methyl-3,7-dioxononanoyl-CoA <=> 7-Carboxy-4-methyl-5-oxoheptanoyl-CoA. 9-Carboxy-6-methyl-3,7-dioxononanoyl-CoA + CoA <=> 7-Carboxy-4-methyl-5-oxoheptanoyl-CoA + Acetyl-CoA (R13483, EC 2.3.1.16). Catalysed by acetyl-CoA acyltransferase: B1H58_08820, B1H58_13345.

[Other genes on the map]
* B1H58_18340: 5-dehydro-4-deoxy-D-glucuronate isomerase [K01815; EC 5.3.1.17]
* B1H58_14260: cytochrome C [K03532]
* B1H58_12465: ferredoxin, 2Fe-2S type, ISC system [K04755]
* B1H58_09550: cupin [K26933; EC 4.2.99.25]

[Modules complete in this genome]
* Pentose phosphate pathway (Pentose phosphate cycle) (M00004)
* Pentose phosphate pathway, oxidative phase, glucose-6P => ribulose-5P (M00006)
* Pentose phosphate pathway, non-oxidative phase, fructose-6P => ribose-5P (M00007)
* Assimilatory sulfate reduction, sulfate => H2S (M00176)
* Assimilatory nitrate reduction, nitrate => ammonia (M00531)
* Dissimilatory nitrate reduction, nitrate => ammonia (M00530)
* Galacturonate degradation, bacteria, galacturonate => pyruvate + glyceraldehyde-3P (M00631)
* Phosphate acetyltransferase-acetate kinase pathway, acetyl-CoA => acetate (M00579)
* CAM (Crassulacean acid metabolism), dark (M00168)
